One subsystem of AGORA2 Lactobacillus reuteri DSM 20016, a genome-scale metabolic model of Lactobacillus reuteri DSM 20016, version 2.01: 10 reactions and 8 genes.
Reactions are grouped by the subsystem they have in other AGORA2 strains.

1. fumarate reductase, EC 1.3.99.1
   Fumarate + Menaquinol 8 → Menaquinone 8 + Succinate  (cytoplasm)
   Genes: unknown gene and (FC53_RS02290 or FC53_RS01920) and unknown genes
   MetaNetX MNXR26704

2. succinate dehydrogenase, EC 1.3.5.2
   FAD + Succinate ⇌ FADH2 + Fumarate  (cytoplasm)
   Genes: FC53_RS01920 or FC53_RS02290
   MetaNetX MNXR82874

3. fumarate reductase, EC 1.3.99.1
   2-Demethylmenaquinol 8 + Fumarate → 2-Demethylmenaquinone 8 + Succinate  (cytoplasm)
   Genes: unknown genes and (FC53_RS01920 or FC53_RS02290)
   MetaNetX MNXR69006

4. succinate dehydrogenase (irreversible), EC 1.3.5.2
   Ubiquinone-8 + Succinate → Fumarate + Ubiquinol-8  (cytoplasm)
   Genes: unknown genes and (FC53_RS02290 or FC53_RS01920)
   MetaNetX MNXR69008

5. fumarate reductase, EC 1.3.99.1
   Fumarate + Ubiquinol-8 → Ubiquinone-8 + Succinate  (cytoplasm)

6. Fumarase, EC 4.2.1.2
   Fumarate + H2O ⇌ L-malate  (cytoplasm)
   Genes: FC53_RS01915
   Rhea 12463; KEGG R01082; MetaNetX MNXR99705

7. Malate Dehydrogenase, EC 1.1.1.299, 1.1.1.37
   L-malate + NAD+ ⇌ H+ + NADH + Oxaloacetate  (cytoplasm)
   Genes: WP_003668695.1 or WP_003668695.1
   Rhea 21435; KEGG R00342; MetaNetX MNXR101439

8. ITP oxaloacetate carboxy lyase adding ITP phosphoenolpyruvate forming, irreversible
   ITP(3-) + Oxaloacetate → CO2 + IDP(3-) + Phosphoenolpyruvate  (cytoplasm)
   Genes: FC53_RS00190

9. phosphoenolpyruvate carboxykinase, EC 4.1.1.49
   ATP + Oxaloacetate ⇌ ADP + CO2 + Phosphoenolpyruvate  (cytoplasm)
   Genes: FC53_RS09415
   MetaNetX MNXR4383

10. malic enzyme (NAD), EC 1.1.1.38
   L-malate + NAD+ → CO2 + NADH + Pyruvate  (cytoplasm)
   Genes: FC53_RS01910 or WP_003668858.1
   MetaNetX MNXR3470

Subsystem: Citric acid cycle